Path2Models BMID000000141039: One carbon pool by folate
Organism: Agrobacterium sp. (strain H13-3)
27 reactions and 33 genes.
The model assigns no subsystems; reactions are grouped by the KEGG pathway of their KEGG reaction, so a group may be only a fragment of its pathway. Arrows are two-way because the pipeline did not curate directions.

1. 5,10-Methylenetetrahydrofolate:dUMP C-methyltransferase (MNXR5095_i), EC 2.1.1.45
   (6R)-5,10-methylenetetrahydrofolate + dUMP <=> dTMP + dihydrofolate(2-)  (intracellular)
   Genes: AGROH133_07310 or MetaCyc_GH59_2000_MONOMER

2. 5,6,7,8-tetrahydrofolate:NAD+ oxidoreductase (MNXR14705_i), EC 1.5.1.3
   H(+) + NADH(2-) + dihydrofolate(2-) <=> (6S)-5,6,7,8-tetrahydrofolate + NAD(+)  (intracellular)
   Genes: AGROH133_07309

3. dihydrofolate:NAD+ oxidoreductase (MNXR14999_i), EC 1.5.1.3
   H(+) + NADH(2-) + folate <=> dihydrofolate(2-) + NAD(+)  (intracellular)
   Genes: AGROH133_07309

4. 5,6,7,8-tetrahydrofolate:NADP+ oxidoreductase (MNXR1561_i), EC 1.5.1.3
   H(+) + dihydrofolate(2-) + NADPH <=> NADP(+) + (6S)-5,6,7,8-tetrahydrofolate  (intracellular)
   Genes: AGROH133_07309 or MetaCyc_GH59_4686_MONOMER or MetaCyc_GH59_1999_MONOMER

5. dihydrofolate:NADP+ oxidoreductase (MNXR2269_i), EC 1.5.1.3
   H(+) + NADPH + folate <=> dihydrofolate(2-) + NADP(+)  (intracellular)
   Genes: AGROH133_07309

6. 5-methyltetrahydrofolate:NADP+ oxidoreductase (MNXR3645_i), EC 1.5.1.20, 1.7.99.5
   H(+) + (6R)-5,10-methylenetetrahydrofolate + NADPH <=> 5-methyltetrahydrofolate(2-) + NADP(+)  (intracellular)
   Genes: AGROH133_06737 or AGROH133_07485

7. 5-Methyltetrahydrofolate:L-homocysteine S-methyltransferase (MNXR3495_i), EC 2.1.1.13, 2.1.1.14
   L-methionine zwitterion + (6S)-5,6,7,8-tetrahydrofolate <=> homocysteine zwitterion + 5-methyltetrahydrofolate(2-)  (intracellular)
   Genes: AGROH133_07572 or AGROH133_15062 or MetaCyc_GH59_2102_MONOMER

8. 5-methyltetrahydrofolate:NAD+ oxidoreductase (MNXR3644_i), EC 1.5.1.20
   H(+) + NADH(2-) + (6R)-5,10-methylenetetrahydrofolate <=> 5-methyltetrahydrofolate(2-) + NAD(+)  (intracellular)
   Genes: AGROH133_06737 or AGROH133_07485 or MetaCyc_GH59_1726_MONOMER or MetaCyc_GH59_2072_MONOMER

9. 5-methyltetrahydrofolate:ferredoxin oxidoreductase (MNXR8683_i), EC 1.5.7.1
   2 H(+) + 2 reduced ferredoxin + (6R)-5,10-methylenetetrahydrofolate <=> 2 oxidized ferredoxin + 5-methyltetrahydrofolate(2-)  (intracellular)
   Genes: AGROH133_06737 or AGROH133_07485

10. Trimethylsulfonium:tetrahydrofolate N-methyltransferase (MNXR15078_i), EC 2.1.1.19
   H(+) + 5-methyltetrahydrofolate(2-) + dimethyl sulfide <=> trimethylsulfonium + (6S)-5,6,7,8-tetrahydrofolate  (intracellular)

11. 10-Formyltetrahydrofolate:5'-phosphoribosylglycinamide formyltransferase (MNXR2551_i), EC 2.1.2.2
   H(+) + N(2)-formyl-N(1)-(5-phospho-D-ribosyl)glycinamide(2-) + (6S)-5,6,7,8-tetrahydrofolate <=> 10-formyltetrahydrofolate(2-) + N(1)-(5-phospho-D-ribosyl)glycinamide(1-)  (intracellular)
   Genes: AGROH133_05299 or AGROH133_09290 or MetaCyc_GH59_1078_MONOMER

12. 10-Formyltetrahydrofolate:5'-phosphoribosyl-5-amino-4-imidazolecarboxamide formyltransferase (MNXR588_i), EC 2.1.2.3
   10-formyltetrahydrofolate(2-) + 5-amino-1-(5-phospho-D-ribosyl)imidazole-4-carboxamide(2-) <=> 5-formamido-1-(5-phospho-D-ribosyl)imidazole-4-carboxamide(2-) + (6S)-5,6,7,8-tetrahydrofolate  (intracellular)
   Genes: AGROH133_09290 or AGROH133_05299 or MetaCyc_GH59_2787_MONOMER

13. 5,10-Methylenetetrahydrofolate:glycine hydroxymethyltransferase (MNXR2619_i), EC 2.1.2.1
   (6R)-5,10-methylenetetrahydrofolate + H2O + glycine <=> L-serine + (6S)-5,6,7,8-tetrahydrofolate  (intracellular)
   Genes: AGROH133_05366 or AGROH133_13488 or AGROH133_05987 or MetaCyc_GH59_3588_MONOMER or MetaCyc_GH59_4501_MONOMER or MetaCyc_GH59_1104_MONOMER

14. S-aminomethyldihydrolipoylprotein:(6S)-tetrahydrofolate aminomethyltransferase (ammonia-forming) (MNXR55550_i), EC 2.1.2.10
   NH4(+) + dihydrolipoylprotein + (6R)-5,10-methylenetetrahydrofolate <=> (6S)-5,6,7,8-tetrahydrofolate + S(8)-aminomethyldihydrolipoylprotein  (intracellular)
   Genes: AGROH133_05987 or AGROH133_05366 or AGROH133_13488

15. 10-Formyltetrahydrofolate amidohydrolase (MNXR2317_i), EC 3.5.1.10
   H2O + 10-formyltetrahydrofolate(2-) <=> H(+) + formate + (6S)-5,6,7,8-tetrahydrofolate  (intracellular)
   Genes: AGROH133_08360 or AGROH133_12301 or AGROH133_13489 or MetaCyc_GH59_3989_MONOMER or MetaCyc_GH59_4502_MONOMER or MetaCyc_GH59_2402_MONOMER

16. Formate:tetrahydrofolate ligase (ADP-forming) (MNXR2319_i), EC 3.5.4.9, 6.3.4.3
   ATP + formate + (6S)-5,6,7,8-tetrahydrofolate <=> 10-formyltetrahydrofolate(2-) + ADP + phosphate  (intracellular)
   Genes: AGROH133_05299 or AGROH133_09290

17. 5,10-Methenyltetrahydrofolate 5-hydrolase (decyclizing) (MNXR3641_i), EC 3.5.4.9, 6.3.4.3
   H2O + (6R)-5,10-methenyltetrahydrofolate <=> H(+) + 10-formyltetrahydrofolate(2-)  (intracellular)
   Genes: AGROH133_04015 or MetaCyc_GH59_537_MONOMER

18. 10-Formyltetrahydrofolate:L-methionyl-tRNA N-formyltransferase (MNXR55425_i), EC 2.1.2.9
   (6S)-5,6,7,8-tetrahydrofolate + N-formylmethionyl-tRNA(fMet) <=> 10-formyltetrahydrofolate(2-) + Met-tRNA(Met)  (intracellular)
   Genes: AGROH133_03566

19. R04326 (MNXR15637_i), EC 2.1.2.2
   H2O + N(1)-(5-phospho-D-ribosyl)glycinamide(1-) + (6R)-5,10-methenyltetrahydrofolate <=> 2 H(+) + N(2)-formyl-N(1)-(5-phospho-D-ribosyl)glycinamide(2-) + (6S)-5,6,7,8-tetrahydrofolate  (intracellular)
   Genes: AGROH133_05299

20. 5,6,7,8-tetrahydrofolate:NAD+ oxidoreductase (MNXR14706_i), EC 1.5.1.3
   2 H(+) + 2 NADH(2-) + folate <=> (6S)-5,6,7,8-tetrahydrofolate + 2 NAD(+)  (intracellular)
   Genes: AGROH133_07309

21. 5,10-methylenetetrahydrofolate:NAD+ oxidoreductase (MNXR3643_i), EC 1.5.1.15, 1.5.1.5
   (6R)-5,10-methylenetetrahydrofolate + NAD(+) <=> NADH(2-) + (6R)-5,10-methenyltetrahydrofolate  (intracellular)
   Genes: AGROH133_04015 or MetaCyc_GH59_537_MONOMER

22. 5,10-methylenetetrahydrofolate:NADP+ oxidoreductase (MNXR3642_i), EC 1.5.1.5
   (6R)-5,10-methylenetetrahydrofolate + NADP(+) <=> (6R)-5,10-methenyltetrahydrofolate + NADPH  (intracellular)
   Genes: AGROH133_04015 or MetaCyc_GH59_537_MONOMER

23. 5-Formyltetrahydrofolate cyclo-ligase (ADP-forming) (MNXR55443_i), EC 6.3.3.2
   H(+) + ATP + 5-Formyltetrahydrofolate <=> H(+) + (6R)-5,10-methenyltetrahydrofolate + ADP + phosphate  (intracellular)
   Genes: AGROH133_12044

24. S-Aminomethyldihydrolipoylprotein:(6S)-tetrahydrofolate aminomethyltransferase (ammonia-forming) (MNXR55428_i), EC 2.1.2.10
   H2O + (6R)-5,10-methenyltetrahydrofolate <=> H(+) + 5-Formyltetrahydrofolate  (intracellular)
   Genes: AGROH133_05987

25. 5,6,7,8-tetrahydrofolate:NADP+ oxidoreductase (MNXR14707_i), EC 1.5.1.3
   2 H(+) + 2 NADPH + folate <=> 2 NADP(+) + (6S)-5,6,7,8-tetrahydrofolate  (intracellular)
   Genes: AGROH133_07309

26. 5-Formiminotetrahydrofolate:L-glutamate N-formiminotransferase (MNXR32839_i), EC 2.1.2.5, 4.3.1.4
   L-glutamate + 5-formimidoyltetrahydrofolate(2-) <=> N-formimidoyl-L-glutamate(1-) + (6S)-5,6,7,8-tetrahydrofolate  (intracellular)
   Genes: AGROH133_12494

27. 5,10-Methylenetetrahydrofolate:D-alanine 2-hydroxymethyltransferase (MNXR14750_i), EC 2.1.2.7
   D-alanine zwitterion + (6R)-5,10-methylenetetrahydrofolate + H2O <=> 2-methylserine zwitterion + (6S)-5,6,7,8-tetrahydrofolate  (intracellular)
   Genes: AGROH133_05366 or AGROH133_05987 or AGROH133_13488